RNA degradation - Polynucleobacter sp. HIN6
KEGG pathway polh03018
Organism: Polynucleobacter sp. HIN6 (Prokaryotes > Bacteria > Betaproteobacteria > Polynucleobacter)
The steps and any description are KEGG's general ones. This genome's genes are matched to them by orthology.
Only part of this genome's gene assignments is listed here.
Class: Genetic Information Processing > Folding, sorting and degradation

## Genes
  pnp (PHIN6_12000): polyribonucleotide nucleotidyltransferase [K00962; EC 2.7.7.8]
  rho (PHIN6_08380): transcription termination factor Rho [K03628]
  groL (PHIN6_15040): chaperonin GroEL [K04077; EC 5.6.1.7]
